Galactose metabolism in Enterococcus faecium E0045
Subsystem of AGORA2 Enterococcus faecium E0045, a genome-scale metabolic model of Enterococcus faecium E0045, version 2.01. It holds 10 reactions and 10 genes.

1. 6-phospho-beta-galactosidase (6PGALSZ), EC 3.2.1.85
   H2O + Lactose 6-phosphate <-> 6-Phospho-D-galactose + D-glucose  (cytosol)

2. 6-phospho-beta-galactosidase (6PGALSZ2i), EC 3.2.1.85
   H2O + Lactose 6-phosphate <-> 6-Phospho-D-galactose + beta D-glucose  (cytosol)
   Genes: OG9_RS13615

3. galactose-6-phosphate isomerase (GAL6PI), EC 5.3.1.26
   6-Phospho-D-galactose <-> D-Tagatose 6-phosphate  (cytosol)

4. b-galactosidase (LACZ), EC 3.2.1.23
   H2O + Lactose -> D-Galactose + D-glucose  (cytosol)
   Genes: OG9_RS09210 or OG9_RS09215

5. Galactokinase (GALK), EC 2.7.1.6
   ATP + D-Galactose -> ADP + D-galactopyranose 1-phosphate + H+  (cytosol)
   Genes: OG9_RS06010

6. Galactose-1-Phosphate Uridylyltransferase (GALT), EC 2.7.7.10, 2.7.7.64
   D-galactopyranose 1-phosphate + H+ + UTP <-> Diphosphate + UDP-D-galactose(2-)  (cytosol)
   Genes: OG9_RS08750

7. UDPglucose 4-Epimerase (UDPG4E), EC 5.1.3.2
   UDPglucose <-> UDP-D-galactose(2-)  (cytosol)
   Genes: OG9_RS15855 or OG9_RS08745 or OG9_RS07775

8. UDPglucose-Hexose-1-Phosphate Uridylyltransferase (UGLT), EC 2.7.7.12
   D-galactopyranose 1-phosphate + UDPglucose <-> D-Glucose 1-phosphate + UDP-D-galactose(2-)  (cytosol)

9. UTP-Glucose-1-Phosphate Uridylyltransferase (GALU), EC 2.7.7.9
   D-Glucose 1-phosphate + H+ + UTP <-> Diphosphate + UDPglucose  (cytosol)
   Genes: OG9_RS07565 or OG9_RS12225

10. Tagatose-bisphosphate aldolase (TGBPA), EC 4.1.2.40
   D-Tagatose 1,6-biphosphate <-> Dihydroxyacetone phosphate + Glyceraldehyde 3-phosphate  (cytosol)

Genes: OG9_RS13615, OG9_RS06010, OG9_RS08750, OG9_RS07565, OG9_RS12225, OG9_RS09210, OG9_RS09215, OG9_RS15855, OG9_RS08745, OG9_RS07775